De Novo Triacylglycerol Biosynthesis TG(18:1(11Z)/22:1(13Z)/22:6(4Z,7Z,10Z,13Z,16Z,19Z)) (SMP0075095, PW076111)

Organism: Bos taurus
Category: Metabolic

Description
A triglyceride (TG, triacylglycerol, TAG, or triacylglyceride) is an ester derived from glycerol and three fatty acids. Triglycerides are the main constituents of body fat in humans and other animals, as well as vegetable fat. They are also present in the blood to enable the bidirectional transference of adipose fat and blood glucose from the liver, and are a major component of human skin oils (Wikipedia). De novo biosynthesis of triglycerides is also known as the phosphatidic acid pathway, and it is mainly associated with the liver and adipose tissue. All membrane-localized enzymes are coloured dark green in the image. First, dihydroxyacetone phosphate (or glycerone phosphate) from glycolysis is used by the cytosolic enzyme glycerol-3-phosphate dehydrogenase [NAD(+)] to synthesize sn-glycerol 3-phosphate. Second, the mitochondrial outer membrane enzyme glycerol-3-phosphate acyltransferase esterifies an acyl-group to the sn-1 position of sn-glycerol 3-phosphate to form 1-acyl-sn-glycerol 3-phosphate (lysophosphatidic acid or LPA). The next three steps are localized to the endoplasmic reticulum membrane. The enzyme 1-acyl-sn-glycerol-3-phosphate acyltransferase converts LPA into phosphatidic acid (1,2-diacyl-sn-glycerol 3-phosphate) by esterifying an acyl-group to the sn-2 position of the glycerol backbone. Next, magnesium-dependent phosphatidate phosphatase catalyzes the conversion of phosphatidic acid into diacylglycerol. Last, the enzyme diacylglycerol O-acyltransferase synthesizes triacylglycerol from diacylglycerol and a fatty acyl-CoA.

Proteins
Glycerol-3-phosphate dehydrogenase [NAD(+)], cytoplasmic (GPD1, Q5EA88); Dihydroxyacetone phosphate acyltransferase (GNPAT, A4IF87); Lipin 1 (LPIN1, E1BPE8); Diacylglycerol O-acyltransferase 1 (DGAT1, Q8MK44); 1-acyl-sn-glycerol-3-phosphate acyltransferase alpha (AGPAT1, Q95JH2)

Metabolites
Coenzyme A; DG(18:1(11Z)/22:1(13Z)/0:0); Dihydroxyacetone phosphate; Docosahexaenoyl-CoA; Erucoyl-CoA; Glycerol 3-phosphate; Hydrogen Ion; LPA(18:1(11Z)/0:0); NAD; NADH; PA(18:1(11Z)/22:1(13Z)); Phosphate; TG(18:1(11Z)/22:1(13Z)/22:6(4Z,7Z,10Z,13Z,16Z,19Z)); Water; cis-Vaccenoyl-CoA

Steps
1. NADH + Dihydroxyacetone phosphate + Hydrogen Ion => NAD + Glycerol 3-phosphate; catalyst: Glycerol-3-phosphate dehydrogenase [NAD(+)], cytoplasmic (GPD1)
2. Glycerol 3-phosphate + cis-Vaccenoyl-CoA => Coenzyme A + LPA(18:1(11Z)/0:0); catalyst: Dihydroxyacetone phosphate acyltransferase (GNPAT)
3. Transport: LPA(18:1(11Z)/0:0) [Mitochondrial Outer Membrane] => LPA(18:1(11Z)/0:0) [Endoplasmic Reticulum Membrane]
4. LPA(18:1(11Z)/0:0) + Erucoyl-CoA => Coenzyme A + PA(18:1(11Z)/22:1(13Z)); catalyst: 1-acyl-sn-glycerol-3-phosphate acyltransferase alpha (AGPAT1)
5. Water + PA(18:1(11Z)/22:1(13Z)) => DG(18:1(11Z)/22:1(13Z)/0:0) + Phosphate; catalyst: Lipin 1 (LPIN1)
6. Docosahexaenoyl-CoA + DG(18:1(11Z)/22:1(13Z)/0:0) => Coenzyme A + TG(18:1(11Z)/22:1(13Z)/22:6(4Z,7Z,10Z,13Z,16Z,19Z)); catalyst: Diacylglycerol O-acyltransferase 1 (DGAT1)

Linked pathways
Glycolysis via Dihydroxyacetone phosphate